Leptolyngbya_sp.O-77 (paromita98/RECONSTRUCTION-OF-GENOME-SCALE-METABOLIC-MODEL): adenosylcobalamin salvage from cobalamin
Organism: an organism or community that the file does not name
4 reactions and 1 gene.

1. ATP:cob(I)yrinic acid-a,c-diamide Cobeta-adenosyltransferase, EC 2.5.1.17
   ATP + Cob(I)yrinate diamide <-> Triphosphate + Adenosyl cobyrinate diamide  (cytosol)
   Genes: NZ_AP017367_1_3957801_3957199

2. ATP:cobinamide Cobeta-adenosyltransferase, EC 2.5.1.17
   ATP + Cobinamide <-> Triphosphate + Adenosyl cobinamide  (cytosol)
   Genes: NZ_AP017367_1_3957801_3957199

3. ATP:cob(I)alamin Co-beta-adenosyltransferase, EC 2.5.1.17
   ATP + Cbl <-> Triphosphate + Calomide  (cytosol)
   Genes: NZ_AP017367_1_3957801_3957199

4. cob(I)alamin adenosyltransferase, EC 2.5.1.17
   H2O + ATP + Cbl -> PPi + Phosphate + H+ + Calomide  (cytosol)
   Genes: NZ_AP017367_1_3957801_3957199